ST32111_grampos_2022gapclosed (jeremymchacon/comets_protocols): Transport, Inner Membrane (part 1 of 2)
Organism: an organism or community that the file does not name
208 reactions and 186 genes.
The model file names no subsystems; reactions are grouped by the subsystem or pathway that their identifiers have in BiGG, VMH, KEGG or MetaCyc, so a group may be only a fragment of its pathway.

1. 1,2 diacylglycerol transport via flipping (periplasm to cytoplasm, n-C12:0) (12DGR120tipp)
   1,2-Diacyl-sn-glycerol (didodecanoyl, n-C12:0) [periplasm] -> 1,2-Diacyl-sn-glycerol (didodecanoyl, n-C12:0) [cytosol]

2. 1,2 diacylglycerol transport via flipping (periplasm to cytoplasm, n-C14:0) (12DGR140tipp)
   1,2-Diacyl-sn-glycerol (ditetradecanoyl, n-C14:0) [periplasm] -> 1,2-Diacyl-sn-glycerol (ditetradecanoyl, n-C14:0) [cytosol]

3. 1,2 diacylglycerol transport via flipping (periplasm to cytoplasm, n-C14:1) (12DGR141tipp)
   1,2-Diacyl-sn-glycerol (ditetradec-7-enoyl, n-C14:1) [periplasm] -> 1,2-Diacyl-sn-glycerol (ditetradec-7-enoyl, n-C14:1) [cytosol]

4. 1,2 diacylglycerol transport via flipping (periplasm to cytoplasm, n-C16:1) (12DGR161tipp)
   1,2-Diacyl-sn-glycerol (dihexadec-9-enoyl, n-C16:1) [periplasm] -> 1,2-Diacyl-sn-glycerol (dihexadec-9-enoyl, n-C16:1) [cytosol]

5. 1,2 diacylglycerol transport via flipping (periplasm to cytoplasm, n-C18:0) (12DGR180tipp)
   1,2-Diacyl-sn-glycerol (dioctadecanoyl, n-C18:0) [periplasm] -> 1,2-Diacyl-sn-glycerol (dioctadecanoyl, n-C18:0) [cytosol]

6. 1,2 diacylglycerol transport via flipping (periplasm to cytoplasm, n-C18:1) (12DGR181tipp)
   1,2-Diacyl-sn-glycerol (dioctadec-11-enoyl, n-C18:1) [periplasm] -> 1,2-Diacyl-sn-glycerol (dioctadec-11-enoyl, n-C18:1) [cytosol]

7. (S)-Propane-1,2-diol facilitated transport (periplasm) (12PPDStpp)
   (S)-Propane-1,2-diol [periplasm] <-> (S)-Propane-1,2-diol [cytosol]
   Genes: G_ST2785553446 or ST2785560120

8. 2-Acyl-sn-glycero-3-phosphoethanolamine (n-C12:0) transporter via facilitated diffusion (periplasm) (2AGPE120tipp)
   2-Acyl-sn-glycero-3-phosphoethanolamine (n-C12:0) [periplasm] -> 2-Acyl-sn-glycero-3-phosphoethanolamine (n-C12:0) [cytosol]

9. 2-Acyl-sn-glycero-3-phosphoethanolamine (n-C14:0) transporter via facilitated diffusion (periplasm) (2AGPE140tipp)
   2-Acyl-sn-glycero-3-phosphoethanolamine (n-C14:0) [periplasm] -> 2-Acyl-sn-glycero-3-phosphoethanolamine (n-C14:0) [cytosol]

10. 2-Acyl-sn-glycero-3-phosphoethanolamine (n-C14:1) transporter via facilitated diffusion (periplasm) (2AGPE141tipp)
   2-Acyl-sn-glycero-3-phosphoethanolamine (n-C14:1) [periplasm] -> 2-Acyl-sn-glycero-3-phosphoethanolamine (n-C14:1) [cytosol]

11. 2-Acyl-sn-glycero-3-phosphoethanolamine (n-C16:0) transporter via facilitated diffusion (periplasm) (2AGPE160tipp)
   2-Acyl-sn-glycero-3-phosphoethanolamine (n-C16:0) [periplasm] -> 2-Acyl-sn-glycero-3-phosphoethanolamine (n-C16:0) [cytosol]

12. 2-Acyl-sn-glycero-3-phosphoethanolamine (n-C16:1) transporter via facilitated diffusion (periplasm) (2AGPE161tipp)
   2-Acyl-sn-glycero-3-phosphoethanolamine (n-C16:1) [periplasm] -> 2-Acyl-sn-glycero-3-phosphoethanolamine (n-C16:1) [cytosol]

13. 2-Acyl-sn-glycero-3-phosphoethanolamine (n-C18:0) transporter via facilitated diffusion (periplasm) (2AGPE180tipp)
   2-Acyl-sn-glycero-3-phosphoethanolamine (n-C18:0) [periplasm] -> 2-Acyl-sn-glycero-3-phosphoethanolamine (n-C18:0) [cytosol]

14. 2-Acyl-sn-glycero-3-phosphoethanolamine (n-C18:1) transporter via facilitated diffusion (periplasm) (2AGPE181tipp)
   2-Acyl-sn-glycero-3-phosphoethanolamine (n-C18:1) [periplasm] -> 2-Acyl-sn-glycero-3-phosphoethanolamine (n-C18:1) [cytosol]

15. 2-Acyl-sn-glycero-3-phosphoglycerol (n-C12:0) transporter via facilitated diffusion (periplasm) (2AGPG120tipp)
   2-Acyl-sn-glycero-3-phosphoglycerol (n-C12:0) [periplasm] -> 2-Acyl-sn-glycero-3-phosphoglycerol (n-C12:0) [cytosol]

16. 2-Acyl-sn-glycero-3-phosphoglycerol (n-C14:0) transporter via facilitated diffusion (periplasm) (2AGPG140tipp)
   2-Acyl-sn-glycero-3-phosphoglycerol (n-C14:0) [periplasm] -> 2-Acyl-sn-glycero-3-phosphoglycerol (n-C14:0) [cytosol]

17. 2-Acyl-sn-glycero-3-phosphoglycerol (n-C14:1) transporter via facilitated diffusion (periplasm) (2AGPG141tipp)
   2-Acyl-sn-glycero-3-phosphoglycerol (n-C14:1) [periplasm] -> 2-Acyl-sn-glycero-3-phosphoglycerol (n-C14:1) [cytosol]

18. 2-Acyl-sn-glycero-3-phosphoglycerol (n-C16:0) transporter via facilitated diffusion (periplasm) (2AGPG160tipp)
   2-Acyl-sn-glycero-3-phosphoglycerol (n-C16:0) [periplasm] -> 2-Acyl-sn-glycero-3-phosphoglycerol (n-C16:0) [cytosol]

19. 2-Acyl-sn-glycero-3-phosphoglycerol (n-C16:1) transporter via facilitated diffusion (periplasm) (2AGPG161tipp)
   2-Acyl-sn-glycero-3-phosphoglycerol (n-C16:1) [periplasm] -> 2-Acyl-sn-glycero-3-phosphoglycerol (n-C16:1) [cytosol]

20. 2-Acyl-sn-glycero-3-phosphoglycerol (n-C18:0) transporter via facilitated diffusion (periplasm) (2AGPG180tipp)
   2-Acyl-sn-glycero-3-phosphoglycerol (n-C18:0) [periplasm] -> 2-Acyl-sn-glycero-3-phosphoglycerol (n-C18:0) [cytosol]

21. 2-Acyl-sn-glycero-3-phosphoglycerol (n-C18:1) transporter via facilitated diffusion (periplasm) (2AGPG181tipp)
   2-Acyl-sn-glycero-3-phosphoglycerol (n-C18:1) [periplasm] -> 2-Acyl-sn-glycero-3-phosphoglycerol (n-C18:1) [cytosol]

22. 2DHGLCNkt tpp (2DHGLCNkt_tpp)
   H+ [periplasm] + 2-Dehydro-D-gluconate [periplasm] -> H+ [cytosol] + 2-Dehydro-D-gluconate [cytosol]

23. 3,4DHBZ1t LPAREN pp RPAREN (3_4DHBZ1t_pp)
   H+ [periplasm] + 3,4-Dihydroxybenzoate [periplasm] <-> H+ [cytosol] + 3,4-Dihydroxybenzoate [cytosol]
   Genes: ST2785559684

24. H+/Isovalerate symport (periplasm) (3MBt2pp)
   H+ [periplasm] + 3-Methylbutanoic acid [periplasm] -> H+ [cytosol] + 3-Methylbutanoic acid [cytosol]
   Genes: ST2785558605

25. Na+/Isovalerate symport (periplasm) (3MBt4pp)
   Sodium [periplasm] + 3-Methylbutanoic acid [periplasm] -> Sodium [cytosol] + 3-Methylbutanoic acid [cytosol]
   Genes: ST2785558605

26. 4-hydroxybenzoaldehyde transport in via proton symport  (periplasm) (4HBALDt2pp)
   H+ [periplasm] + 4-Hydroxybenzaldehyde [periplasm] -> H+ [cytosol] + 4-Hydroxybenzaldehyde [cytosol]

27. 4 hydroxyphenylacetate transport in via proton symport periplasm (4HOXPACt2pp)
   H+ [periplasm] + 4-Hydroxyphenylacetate [periplasm] -> H+ [cytosol] + 4-Hydroxyphenylacetate [cytosol]
   Genes: ST2785559129

28. 4-aminobutyrate transport in via proton symport (periplasm) (ABUTt2pp)
   4-Aminobutanoate [periplasm] + H+ [periplasm] -> 4-Aminobutanoate [cytosol] + H+ [cytosol]
   Genes: ST2785557448

29. N-Acetyl-D-glucosamine transport via PEP:Pyr PTS  (periplasm) (ACGAptspp)
   Phosphoenolpyruvate [cytosol] + N-Acetyl-D-glucosamine [periplasm] -> N-Acetyl-D-glucosamine 6-phosphate [cytosol] + Pyruvate [cytosol]
   Genes: G_ST2785557232 or ST2785557233 or ST2785558681 or (G_ST2785557233 and ST2785558681)

30. Pyruvate reversible transport via proton symport (periplasm) (PYRt2rpp)
   H+ [periplasm] + Pyruvate [periplasm] <-> H+ [cytosol] + Pyruvate [cytosol]
   Genes: ST2785558605

31. O-Acetyl-L-serine export via facilitated transport (ACSERtpp)
   O-Acetyl-L-serine [cytosol] -> O-Acetyl-L-serine [periplasm]
   Genes: ST2785557360

32. Acetate reversible transport via proton symport (periplasm) (ACt2rpp)
   Acetate [periplasm] + H+ [periplasm] <-> Acetate [cytosol] + H+ [cytosol]
   Genes: ST2785558605

33. Na+/Acetate symport (periplasm) (ACt4pp)
   Acetate [periplasm] + Sodium [periplasm] <-> Acetate [cytosol] + Sodium [cytosol]
   Genes: ST2785558605

34. Adenine transport via proton symport (reversible) (periplasm) (ADEt2rpp)
   Adenine [periplasm] + H+ [periplasm] <-> Adenine [cytosol] + H+ [cytosol]
   Genes: ST2785556805

35. Adenosine transport in via proton symport (periplasm) (ADNt2pp)
   Adenosine [periplasm] + H+ [periplasm] <-> Adenosine [cytosol] + H+ [cytosol]

36. 2-oxoglutarate reversible transport via symport (periplasm) (AKGt2rpp)
   2-Oxoglutarate [periplasm] + H+ [periplasm] <-> 2-Oxoglutarate [cytosol] + H+ [cytosol]
   Genes: ST2785553259

37. L-alanine transport via ABC system (periplasm) (ALAabcpp)
   ATP [cytosol] + H2O [cytosol] + L-Alanine [periplasm] -> ADP [cytosol] + L-Alanine [cytosol] + H+ [cytosol] + Phosphate [cytosol]
   Genes: (G_ST2785552738 and ST2785552740 and ST2785554163) or (G_ST2785552737 and ST2785558063 and ST2785558065 and ST2785559626) or (G_ST2785552737 and ST2785558063 and ST2785558066 and ST2785559626) or (G_ST2785552737 and ST2785558063 and ST2785558065 and ST2785558066 and ST2785559626) or (G_ST2785553132 and ST2785558063 and ST2785558065 and ST2785558066 and ST2785559626)

38. D-alanyl-D-alanine (DalaDala) transport via ABC system (periplasm) (ALAALAabcpp)
   ATP [cytosol] + H2O [cytosol] + D-Alanyl-D-alanine [periplasm] -> ADP [cytosol] + D-Alanyl-D-alanine [cytosol] + H+ [cytosol] + Phosphate [cytosol]
   Genes: G_ST2785558719 or (G_ST2785555234 and ST2785558719) or (G_ST2785555234 and ST2785559514) or (G_ST2785558719 and ST2785559514) or (G_ST2785555234 and ST2785558719 and ST2785559514) or (G_ST2785554503 and ST2785554506 and ST2785555234 and ST2785555289) or (G_ST2785555287 and ST2785555289 and ST2785555290 and ST2785559512) or (G_ST2785554919 and ST2785554921 and ST2785555289 and ST2785555290 and ST2785558373) or (G_ST2785554919 and ST2785554921 and ST2785555289 and ST2785555290 and ST2785559512) or (G_ST2785554921 and ST2785555287 and ST2785555289 and ST2785555290 and ST2785559018) or (G_ST2785554921 and ST2785555287 and ST2785555289 and ST2785555290 and ST2785559512)

39. L-asparagine reversible transport via proton symport (periplasm) (ASNt2rpp)
   L-Asparagine [periplasm] + H+ [periplasm] <-> L-Asparagine [cytosol] + H+ [cytosol]
   Genes: G_ST2785554038 or ST2785558349

40. Arsenite efflux via ATP hydrolysis (periplasm) (ASO3t8pp), EC 3.6.3.16
   Arsenite [cytosol] + ATP [cytosol] + H2O [cytosol] -> ADP [cytosol] + H+ [cytosol] + Phosphate [cytosol] + Arsenite [periplasm]
   Genes: ST2785559558

41. Arsenate reversible transport via symport (periplasm) (ASO4rt2rpp)
   H+ [periplasm] + Arsenate [periplasm] <-> Arsenate [cytosol] + H+ [cytosol]
   Genes: ST2785556668

42. L-aspartate transport via ABC system (periplasm) (ASPabcpp), EC 3.6.3.21
   ATP [cytosol] + H2O [cytosol] + L-Aspartate [periplasm] -> ADP [cytosol] + L-Aspartate [cytosol] + H+ [cytosol] + Phosphate [cytosol]
   Genes: G_ST2785554661 or (G_ST2785554271 and ST2785554661) or (G_ST2785554658 and ST2785554661) or (G_ST2785554658 and ST2785554660 and ST2785554661) or (G_ST2785554658 and ST2785554661 and ST2785560495)

43. L-aspartate transport in via proton symport (periplasm) (ASPt2pp)
   L-Aspartate [periplasm] + H+ [periplasm] -> L-Aspartate [cytosol] + H+ [cytosol]
   Genes: ST2785555802

44. Bicarbonate transport via ABC system (periplasm) (BCT1_syn)
   ATP [cytosol] + H2O [cytosol] + Bicarbonate [periplasm] -> ADP [cytosol] + H+ [cytosol] + Bicarbonate [cytosol] + Phosphate [cytosol]
   Genes: G_ST2785555741 and ST2785559500

45. Butanesulfonate transport via ABC system (periplasm) (BUTSO3abcpp)
   ATP [cytosol] + H2O [cytosol] + Butanesulfonate [periplasm] -> ADP [cytosol] + Butanesulfonate [cytosol] + H+ [cytosol] + Phosphate [cytosol]
   Genes: G_ST2785554546 or ST2785555739 or ST2785555740 or ST2785555741 or ST2785559203 or ST2785559500 or (G_ST2785554384 and ST2785554546) or (G_ST2785554384 and ST2785555740) or (G_ST2785554546 and ST2785555741) or (G_ST2785554546 and ST2785557396) or (G_ST2785554546 and ST2785559500) or (G_ST2785554547 and ST2785555740) or (G_ST2785555739 and ST2785559203) or (G_ST2785554385 and ST2785559500 and ST2785559501) or (G_ST2785554546 and ST2785555739 and ST2785559203)

46. Butyrate transport via proton symport, reversible (periplasm) (BUTt2rpp)
   Butyrate (n-C4:0) [periplasm] + H+ [periplasm] <-> Butyrate (n-C4:0) [cytosol] + H+ [cytosol]
   Genes: ST2785558605

47. Butyrate transport via sodium symport (periplasm) (BUTt4pp)
   Butyrate (n-C4:0) [periplasm] + Sodium [periplasm] -> Butyrate (n-C4:0) [cytosol] + Sodium [cytosol]
   Genes: ST2785558605

48. Benzoate transport in via proton symport (periplasm) (BZt1pp)
   H+ [periplasm] + Benzoate [periplasm] -> H+ [cytosol] + Benzoate [cytosol]
   Genes: ST2785552817

49. Calcium transport via ABC system (periplasm) (CA2abcpp), EC 3.6.3.8
   ATP [cytosol] + H2O [cytosol] + Calcium [periplasm] -> ADP [cytosol] + Calcium [cytosol] + H+ [cytosol] + Phosphate [cytosol]
   Genes: ST2785556807

50. Cadmium (Cd+2) transport out via proton antiport (periplasm) (CD2t4pp)
   Cadmium [cytosol] + H+ [periplasm] + Potassium [periplasm] -> H+ [cytosol] + Potassium [cytosol] + Cadmium [periplasm]
   Genes: G_ST2785553286 or ST2785557868 or (G_ST2785553286 and ST2785557868)

51. Cellobiose transport via PEPPyr PTS (CELBpts)
   Phosphoenolpyruvate [cytosol] + Cellobiose [extracellular space] -> Pyruvate [cytosol] + 6pgg c [cytosol]
   Genes: ST2785558680 Closed in the default model.

52. L-Cysteinylglycine (Cys-Gly) transport via ABC system (periplasm) (CGLYabcpp)
   ATP [cytosol] + H2O [cytosol] + Cys-Gly [periplasm] -> ADP [cytosol] + Cys-Gly [cytosol] + H+ [cytosol] + Phosphate [cytosol]
   Genes: (G_ST2785554503 and ST2785554506 and ST2785555234 and ST2785555289) or (G_ST2785555287 and ST2785555289 and ST2785555290 and ST2785559512) or (G_ST2785554919 and ST2785554921 and ST2785555289 and ST2785555290 and ST2785558373) or (G_ST2785554919 and ST2785554921 and ST2785555289 and ST2785555290 and ST2785559512) or (G_ST2785554921 and ST2785555287 and ST2785555289 and ST2785555290 and ST2785559018) or (G_ST2785554921 and ST2785555287 and ST2785555289 and ST2785555290 and ST2785559512)

53. Choline transport via ABC system (periplasm) (CHLabcpp)
   ATP [cytosol] + H2O [cytosol] + Choline [periplasm] -> ADP [cytosol] + Choline [cytosol] + H+ [cytosol] + Phosphate [cytosol]
   Genes: G_ST2785555975 or ST2785558138 or (G_ST2785555974 and ST2785555975)

54. CO2 transporter via diffusion (periplasm) (CO2tpp)
   CO2 [periplasm] <-> CO2 [cytosol]
   Genes: none (spontaneous)

55. Cobalt transport out via proton antiporter (periplasm) (COBALTt4pp)
   Co2+ [cytosol] + H+ [periplasm] + Potassium [periplasm] -> H+ [cytosol] + Potassium [cytosol] + Co2+ [periplasm]
   Genes: G_ST2785553286 or ST2785557868 or (G_ST2785553286 and ST2785557868)

56. L-carnitine transport via ABC system (periplasm) (CRNabcpp)
   ATP [cytosol] + H2O [cytosol] + L-Carnitine [periplasm] -> ADP [cytosol] + L-Carnitine [cytosol] + H+ [cytosol] + Phosphate [cytosol]
   Genes: G_ST2785553575 or ST2785555975 or (G_ST2785553575 and ST2785553576) or (G_ST2785553575 and ST2785558836) or (G_ST2785555974 and ST2785555975)

57. L-carnitine outward transport (H+ antiport) (CRNt2rpp)
   L-Carnitine [periplasm] + H+ [periplasm] <-> L-Carnitine [cytosol] + H+ [cytosol]
   Genes: ST2785553259

58. D-carnitine transport via ABC system (periplasm) (CRNDabcpp)
   ATP [cytosol] + H2O [cytosol] + D-Carnitine [periplasm] -> ADP [cytosol] + D-Carnitine [cytosol] + H+ [cytosol] + Phosphate [cytosol]
   Genes: G_ST2785553575 or (G_ST2785553575 and ST2785553576) or (G_ST2785553575 and ST2785558836)

59. D-carnitine outward transport (H+ antiport) (CRNDt2rpp)
   D-Carnitine [periplasm] + H+ [periplasm] <-> D-Carnitine [cytosol] + H+ [cytosol]
   Genes: ST2785553259

60. Carnitine/butyrobetaine antiporter (periplasm) (CRNt7pp)
   Gamma-butyrobetaine [cytosol] + L-Carnitine [periplasm] -> L-Carnitine [cytosol] + Gamma-butyrobetaine [periplasm]

61. Chromate transport via ABC system (periplasm) (CRO4abcpp)
   ATP [cytosol] + H2O [cytosol] + Chromate [periplasm] -> ADP [cytosol] + H+ [cytosol] + Phosphate [cytosol] + Chromate [cytosol]
   Genes: ST2785559133

62. Crotonobetaine transport via ABC system (periplasm) (CTBTabcpp)
   ATP [cytosol] + H2O [cytosol] + Crotonobetaine [periplasm] -> ADP [cytosol] + Crotonobetaine [cytosol] + H+ [cytosol] + Phosphate [cytosol]
   Genes: G_ST2785553575 or (G_ST2785553575 and ST2785553576) or (G_ST2785553575 and ST2785558836)

63. Cronobetaine outward transport (H+ antiport) (CTBTt2rpp)
   Crotonobetaine [periplasm] + H+ [periplasm] <-> Crotonobetaine [cytosol] + H+ [cytosol]
   Genes: ST2785553259

64. Copper transport via ABC system (periplasm) (CUabcpp), EC 3.6.3.4
   ATP [cytosol] + H2O [cytosol] + Cu2+ [periplasm] -> ADP [cytosol] + Cu2+ [cytosol] + H+ [cytosol] + Phosphate [cytosol]
   Genes: G_ST2785556259 and ST2785557555

65. Cyanate transport via proton symport (periplasm) (CYNTt2pp)
   Cyanate [periplasm] + H+ [periplasm] -> Cyanate [cytosol] + H+ [cytosol]
   Genes: ST2785558220

66. Cytidine transport in via proton symport (periplasm) (CYTDt2pp)
   Cytidine [periplasm] + H+ [periplasm] <-> Cytidine [cytosol] + H+ [cytosol]

67. D-alanine transport in via proton symport (periplasm) (DALAt2pp)
   D-Alanine [periplasm] + H+ [periplasm] -> D-Alanine [cytosol] + H+ [cytosol]

68. Deoxycytidine transport in via proton symport (periplasm) (DCYTt2pp)
   Deoxycytidine [periplasm] + H+ [periplasm] -> Deoxycytidine [cytosol] + H+ [cytosol]

69. Ethanesulfonate transport via ABC system (periplasm) (ETHSO3abcpp)
   ATP [cytosol] + H2O [cytosol] + Ethanesulfonate [periplasm] -> ADP [cytosol] + Ethanesulfonate [cytosol] + H+ [cytosol] + Phosphate [cytosol]
   Genes: G_ST2785555739 or ST2785555741 or ST2785559203 or (G_ST2785554546 and ST2785554547) or (G_ST2785554546 and ST2785557396) or (G_ST2785554547 and ST2785555740) or (G_ST2785555739 and ST2785559203) or (G_ST2785553690 and ST2785554546 and ST2785555739) or (G_ST2785554385 and ST2785559500 and ST2785559501) or (G_ST2785554546 and ST2785555739 and ST2785559203)

70. Ethanol reversible transport via diffusion (periplasm) (ETOHtrpp)
   Ethanol [periplasm] <-> Ethanol [cytosol]
   Genes: none (spontaneous)

71. Fatty-acid--CoA ligase (isobutanoate transport via vectoral Co-A coupling) (FACOAL40It2pp)
   ATP [cytosol] + CoA [cytosol] + H+ [periplasm] + Isobutyrate [periplasm] -> AMP [cytosol] + H+ [cytosol] + Diphosphate [cytosol] + Isobutyryl-CoA [cytosol]
   Genes: ST2785560611

72. Fatty-acid--CoA ligase (butanoate transport via vectoral Co-A coupling) (FACOAL40t2pp)
   ATP [cytosol] + CoA [cytosol] + Butyrate (n-C4:0) [periplasm] + H+ [periplasm] -> AMP [cytosol] + Butanoyl-CoA [cytosol] + H+ [cytosol] + Diphosphate [cytosol]
   Genes: ST2785560611

73. Fatty-acid--CoA ligase (isovalerate transport via vectoral Co-A coupling) (FACOAL50It2pp)
   ATP [cytosol] + CoA [cytosol] + H+ [periplasm] + 3-Methylbutanoic acid [periplasm] -> AMP [cytosol] + H+ [cytosol] + Diphosphate [cytosol] + Isovaleryl-CoA [cytosol]
   Genes: ST2785560611

74. Iron (III) transport via ABC system (GTP) (periplasm) (FE3Gabcpp)
   GTP [cytosol] + H2O [cytosol] + Fe3+ [periplasm] -> Fe3+ [cytosol] + GDP [cytosol] + H+ [cytosol] + Phosphate [cytosol]
   Genes: ST2785557492

75. Enterochelin transport2 via ABC system periplasm (FEENTER2tpp)
   ATP [cytosol] + Enterochelin [cytosol] + H2O [cytosol] -> ADP [cytosol] + H+ [cytosol] + Phosphate [cytosol] + Enterochelin [periplasm]
   Genes: ST2785557355

76. Enterochelin transport (secretion) (FEENTERtpp)
   Enterochelin [cytosol] + H+ [periplasm] -> H+ [cytosol] + Enterochelin [periplasm]
   Genes: G_ST2785557603 or ST2785559441

77. D-fructose transport via PEP:Pyr PTS (periplasm) (FRUptspp)
   Phosphoenolpyruvate [cytosol] + D-Fructose [periplasm] -> D-Fructose 1-phosphate [cytosol] + Pyruvate [cytosol]
   Genes: ST2785554588

78. Sn-glycerol-3-phosphocholine transport via ABC system (periplasm) (G3PCabcpp)
   ATP [cytosol] + H2O [cytosol] + Sn-Glycero-3-phosphocholine [periplasm] -> ADP [cytosol] + Sn-Glycero-3-phosphocholine [cytosol] + H+ [cytosol] + Phosphate [cytosol]
   Genes: (G_ST2785553628 and ST2785555366) or (G_ST2785553628 and ST2785556753) or (G_ST2785553628 and ST2785557425) or (G_ST2785553510 and ST2785553628 and ST2785556753) or (G_ST2785553628 and ST2785554601 and ST2785557277)

79. Sn-glycerol-3-phosphoethanolamine transport via ABC system (periplasm) (G3PEabcpp)
   ATP [cytosol] + H2O [cytosol] + Sn-Glycero-3-phosphoethanolamine [periplasm] -> ADP [cytosol] + Sn-Glycero-3-phosphoethanolamine [cytosol] + H+ [cytosol] + Phosphate [cytosol]
   Genes: (G_ST2785553628 and ST2785555366) or (G_ST2785553628 and ST2785556753) or (G_ST2785553628 and ST2785557425) or (G_ST2785553510 and ST2785553628 and ST2785556753) or (G_ST2785553628 and ST2785554601 and ST2785557277)

80. Sn-glycerol-3-phosphoglycerol transport via ABC system (periplasm) (G3PGabcpp)
   ATP [cytosol] + H2O [cytosol] + Glycerophosphoglycerol [periplasm] -> ADP [cytosol] + Glycerophosphoglycerol [cytosol] + H+ [cytosol] + Phosphate [cytosol]
   Genes: (G_ST2785553628 and ST2785555366) or (G_ST2785553628 and ST2785556753) or (G_ST2785553628 and ST2785557425) or (G_ST2785553510 and ST2785553628 and ST2785556753) or (G_ST2785553628 and ST2785554601 and ST2785557277)

81. D-galactose transport via ABC system (periplasm) (GALabcpp), EC 3.6.3.17
   ATP [cytosol] + H2O [cytosol] + D-Galactose [periplasm] -> ADP [cytosol] + D-Galactose [cytosol] + H+ [cytosol] + Phosphate [cytosol]
   Genes: G_ST2785553387 or ST2785554278 or ST2785555491 or ST2785555492 or (G_ST2785553387 and ST2785555491) or (G_ST2785554278 and ST2785555492) or (G_ST2785554486 and ST2785555491)

82. D-glucose transport via ABC system (periplasm) (GLCabcpp), EC 3.6.3.17
   ATP [cytosol] + H2O [cytosol] + D-Glucose [periplasm] -> ADP [cytosol] + D-Glucose [cytosol] + H+ [cytosol] + Phosphate [cytosol]
   Genes: G_ST2785554278 or ST2785555492 or (G_ST2785554278 and ST2785555492)

83. D-gluconate transport via proton symport, reversible (periplasm) (GLCNt2rpp)
   D-Gluconate [periplasm] + H+ [periplasm] <-> D-Gluconate [cytosol] + H+ [cytosol]
   Genes: ST2785553601

84. D-glucose transport via PEP:Pyr PTS (periplasm) (GLCptspp)
   Phosphoenolpyruvate [cytosol] + D-Glucose [periplasm] -> D-Glucose 6-phosphate [cytosol] + Pyruvate [cytosol]
   Genes: G_ST2785557233 or ST2785558681 or (G_ST2785557233 and ST2785558681)

85. D-glucose transport in via proton symport (periplasm) (GLCt2pp)
   D-Glucose [periplasm] + H+ [periplasm] -> D-Glucose [cytosol] + H+ [cytosol]
   Genes: ST2785554807

86. L-glutamine transport via ABC system (periplasm) (GLNabcpp), EC 3.6.3.21
   ATP [cytosol] + H2O [cytosol] + L-Glutamine [periplasm] -> ADP [cytosol] + L-Glutamine [cytosol] + H+ [cytosol] + Phosphate [cytosol]
   Genes: (G_ST2785554271 and ST2785555142) or (G_ST2785555140 and ST2785555141) or (G_ST2785555140 and ST2785555142) or (G_ST2785552738 and ST2785552740 and ST2785554163)

87. L-glutamate transport via ABC system (periplasm) (GLUabcpp), EC 3.6.3.21
   ATP [cytosol] + H2O [cytosol] + L-Glutamate [periplasm] -> ADP [cytosol] + L-Glutamate [cytosol] + H+ [cytosol] + Phosphate [cytosol]
   Genes: G_ST2785554661 or (G_ST2785554271 and ST2785554661) or (G_ST2785554658 and ST2785554661) or (G_ST2785554658 and ST2785554660 and ST2785554661) or (G_ST2785554658 and ST2785554661 and ST2785560495)

88. L-glutamate transport via proton symport, reversible (periplasm) (GLUt2rpp)
   L-Glutamate [periplasm] + H+ [periplasm] <-> L-Glutamate [cytosol] + H+ [cytosol]
   Genes: ST2785555802

89. Glyceraldehyde facilitated diffusion (periplasm) (GLYALDtpp)
   D-Glyceraldehyde [periplasm] <-> D-Glyceraldehyde [cytosol]
   Genes: ST2785553446

90. Glycine betaine transport via ABC system (periplasm) (GLYBabcpp)
   ATP [cytosol] + H2O [cytosol] + Glycine betaine [periplasm] -> ADP [cytosol] + Glycine betaine [cytosol] + H+ [cytosol] + Phosphate [cytosol]
   Genes: G_ST2785555975 or ST2785558138 or (G_ST2785555974 and ST2785555975)

91. Glycine betaine transport via proton symport (periplasm) (GLYBt2pp)
   Glycine betaine [periplasm] + H+ [periplasm] -> Glycine betaine [cytosol] + H+ [cytosol]
   Genes: ST2785553259

92. Sn-Glycerol 2-phosphate transport via ABC system (periplasm) (GLYC2Pabcpp)
   ATP [cytosol] + H2O [cytosol] + Glycerol 2-phosphate [periplasm] -> ADP [cytosol] + Glycerol 2-phosphate [cytosol] + H+ [cytosol] + Phosphate [cytosol]
   Genes: (G_ST2785553628 and ST2785555366) or (G_ST2785553628 and ST2785556753) or (G_ST2785553628 and ST2785557425)

93. Sn-Glycerol 3-phosphate transport via ABC system (periplasm) (GLYC3Pabcpp), EC 3.6.3.20
   ATP [cytosol] + H2O [cytosol] + Glycerol 3-phosphate [periplasm] -> ADP [cytosol] + Glycerol 3-phosphate [cytosol] + H+ [cytosol] + Phosphate [cytosol]
   Genes: (G_ST2785553628 and ST2785555366) or (G_ST2785553628 and ST2785556753) or (G_ST2785553628 and ST2785557425) or (G_ST2785553510 and ST2785553628 and ST2785556753) or (G_ST2785553628 and ST2785554601 and ST2785557277)

94. Glycerol transport via channel (periplasm) (GLYCtpp)
   Glycerol [cytosol] <-> Glycerol [periplasm]
   Genes: G_ST2785553446 (can also be spontaneous)

95. H2O transport via diffusion (periplasm) (H2Otpp)
   H2O [periplasm] <-> H2O [cytosol]
   Genes: G_ST2785559477 or ST2785559596 or ST2785560120 (can also be spontaneous)

96. Hydrogen transport diffusion (periplasm) (H2tpp)
   H2 [periplasm] <-> H2 [cytosol]
   Genes: none (spontaneous)

97. 3-hydroxycinnamic acid transport via proton symport, reversible (periplasm) (HCINNMt2rpp)
   3-hydroxycinnamic acid [periplasm] + H+ [periplasm] <-> 3-hydroxycinnamic acid [cytosol] + H+ [cytosol]
   Genes: G_ST2785558288 or ST2785559347

98. Hexanoate transport via proton symport, reversible (periplasm) (HEXt2rpp)
   H+ [periplasm] + Hexanoate (n-C6:0) [periplasm] <-> H+ [cytosol] + Hexanoate (n-C6:0) [cytosol]

99. L-histidine transport via ABC system (periplasm) (HISabcpp), EC 3.6.3.21
   ATP [cytosol] + H2O [cytosol] + L-Histidine [periplasm] -> ADP [cytosol] + H+ [cytosol] + L-Histidine [cytosol] + Phosphate [cytosol]
   Genes: G_ST2785555140 or (G_ST2785555140 and ST2785555141) or (G_ST2785552738 and ST2785552740 and ST2785554163) or (G_ST2785554658 and ST2785554661 and ST2785560495)

100. L-histidine reversible transport via proton symport (periplasm) (HISt2rpp)
   H+ [periplasm] + L-Histidine [periplasm] <-> H+ [cytosol] + L-Histidine [cytosol]

101. H+/K+ gastric/non-gastric P-ATPase and ABC ATPase (periplasm) (HKtpp), EC 3.6.3.12
   ATP [cytosol] + H2O [cytosol] + Potassium [periplasm] -> ADP [cytosol] + Potassium [cytosol] + Phosphate [cytosol] + H+ [periplasm]
   Genes: G_ST2785559283 and ST2785559285

102. 3-(3-hydroxyphenyl)propionate transport via proton symport, reversible (periplasm) (HPPPNt2rpp)
   3-(3-hydroxy-phenyl)propionate [periplasm] + H+ [periplasm] <-> 3-(3-hydroxy-phenyl)propionate [cytosol] + H+ [cytosol]
   Genes: G_ST2785558288 or ST2785559347

103. ICITt kt (ICITt_kt)
   H+ [periplasm] + Isocitrate [periplasm] <-> H+ [cytosol] + Isocitrate [cytosol]
   Genes: G_ST2785553259 or ST2785558322

104. L-isoleucine transport via ABC system (periplasm) (ILEabcpp)
   ATP [cytosol] + H2O [cytosol] + L-Isoleucine [periplasm] -> ADP [cytosol] + H+ [cytosol] + L-Isoleucine [cytosol] + Phosphate [cytosol]
   Genes: (G_ST2785554658 and ST2785554661 and ST2785560495) or (G_ST2785552737 and ST2785558063 and ST2785558065 and ST2785559626) or (G_ST2785552737 and ST2785558063 and ST2785558066 and ST2785559626) or (G_ST2785552739 and ST2785553136 and ST2785558062 and ST2785558063) or (G_ST2785552737 and ST2785558063 and ST2785558065 and ST2785558066 and ST2785559626) or (G_ST2785553132 and ST2785558063 and ST2785558065 and ST2785558066 and ST2785559626) or (G_ST2785558062 and ST2785558064 and ST2785558065 and ST2785558066 and ST2785559627) or (G_ST2785558064 and ST2785558065 and ST2785558066 and ST2785559627 and ST2785559628)

105. Inosine transport in via proton symport (periplasm) (INSt2pp)
   H+ [periplasm] + Inosine [periplasm] <-> H+ [cytosol] + Inosine [cytosol]

106. Isethionate transport via ABC system (periplasm) (ISETACabcpp)
   ATP [cytosol] + H2O [cytosol] + Isethionic acid [periplasm] -> ADP [cytosol] + H+ [cytosol] + Isethionic acid [cytosol] + Phosphate [cytosol]
   Genes: G_ST2785554546 or ST2785555739 or ST2785555740 or ST2785555741 or ST2785559203 or ST2785559500 or (G_ST2785554384 and ST2785554546) or (G_ST2785554384 and ST2785555740) or (G_ST2785554546 and ST2785554547) or (G_ST2785554546 and ST2785555741) or (G_ST2785554546 and ST2785557396) or (G_ST2785554546 and ST2785559500) or (G_ST2785554547 and ST2785555740) or (G_ST2785555739 and ST2785559203) or (G_ST2785553690 and ST2785554546 and ST2785555739) or (G_ST2785554385 and ST2785559500 and ST2785559501) or (G_ST2785554546 and ST2785555739 and ST2785559203)

107. L-alanyl-D-glutamate transport in via proton symport (periplasm) (LALADGLUtpp)
   L-alanine-D-glutamate [periplasm] + H+ [periplasm] -> L-alanine-D-glutamate [cytosol] + H+ [cytosol]
   Genes: ST2785557098

108. L-alanyl-L-glutamate transport in via proton symport (periplasm) (LALALGLUtpp)
   L-alanine-L-glutamate [periplasm] + H+ [periplasm] -> L-alanine-L-glutamate [cytosol] + H+ [cytosol]
   Genes: ST2785557098

109. Lactose transport via proton aniport (periplasm) (LCTSt3ipp)
   Lactose [cytosol] + H+ [periplasm] -> H+ [cytosol] + Lactose [periplasm]
   Genes: ST2785555051